A KEGG organism pathway
Organism: Salmonella enterica subsp. enterica serovar Typhi CT18 (Prokaryotes > Bacteria > Enterobacteria > Salmonella)
Derived from the reference map by orthology, which does not show that the pathway is active here.

Reactions
* UDP-N-acetyl-alpha-D-glucosamine => UDP-N-acetyl-3-(1-carboxyvinyl)-D-glucosamine. Phosphoenolpyruvate + UDP-N-acetyl-alpha-D-glucosamine <=> UDP-N-acetyl-3-(1-carboxyvinyl)-D-glucosamine + Orthophosphate (R00660, EC 2.5.1.7). Catalysed by UDP-N-acetylglucosamine 1-carboxyvinyltransferase: murA (STY3486).
* UDP-N-acetyl-3-(1-carboxyvinyl)-D-glucosamine => UDP-N-acetylmuramate. UDP-N-acetylmuramate + NAD+ <=> UDP-N-acetyl-3-(1-carboxyvinyl)-D-glucosamine + NADH + H+ (R03191, EC 1.3.1.98). Catalysed by UDP-N-acetylmuramate dehydrogenase: murB (STY3742).
* UDP-N-acetylmuramate => UDP-N-acetylmuramoyl-L-alanine. ATP + UDP-N-acetylmuramate + L-Alanine <=> ADP + Orthophosphate + UDP-N-acetylmuramoyl-L-alanine (R03193, EC 6.3.2.8). Catalysed by UDP-N-acetylmuramate--alanine ligase: murC (STY0149).
* UDP-N-acetylmuramoyl-L-alanine => UDP-N-acetylmuramoyl-L-alanyl-D-glutamate. ATP + UDP-N-acetylmuramoyl-L-alanine + D-Glutamate <=> ADP + Orthophosphate + UDP-N-acetylmuramoyl-L-alanyl-D-glutamate (R02783, EC 6.3.2.9). Catalysed by UDP-N-acetylmuramoylalanine--D-glutamate ligase: murD (STY0146).
* UDP-N-acetylmuramoyl-L-alanyl-gamma-D-glutamyl-L-lysine + D-Alanyl-D-alanine => UDPMurNAc(oyl-L-Ala-D-gamma-Glu-L-Lys-D-Ala-D-Ala). ATP + UDP-N-acetylmuramoyl-L-alanyl-gamma-D-glutamyl-L-lysine + D-Alanyl-D-alanine <=> ADP + Orthophosphate + UDPMurNAc(oyl-L-Ala-D-gamma-Glu-L-Lys-D-Ala-D-Ala) (R04573, EC 6.3.2.10). Catalysed by UDP-N-acetylmuramoyl-tripeptide--D-alanyl-D-alanine ligase: murF (STY0144).
* UDPMurNAc(oyl-L-Ala-D-gamma-Glu-L-Lys-D-Ala-D-Ala) + di-trans,poly-cis-Undecaprenyl phosphate => MurAc(oyl-L-Ala-D-gamma-Glu-L-Lys-D-Ala-D-Ala)-diphospho-undecaprenol. UDPMurNAc(oyl-L-Ala-D-gamma-Glu-L-Lys-D-Ala-D-Ala) + di-trans,poly-cis-Undecaprenyl phosphate <=> UMP + MurAc(oyl-L-Ala-D-gamma-Glu-L-Lys-D-Ala-D-Ala)-diphospho-undecaprenol (R05629, EC 2.7.8.13). Catalysed by phospho-N-acetylmuramoyl-pentapeptide-transferase: mraY (STY0145).
* MurAc(oyl-L-Ala-D-gamma-Glu-L-Lys-D-Ala-D-Ala)-diphospho-undecaprenol => Undecaprenyl-diphospho-N-acetylmuramoyl-(N-acetylglucosamine)-L-alanyl-gamma-D-glutamyl-L-lysyl-D-alanyl-D-alanine. MurAc(oyl-L-Ala-D-gamma-Glu-L-Lys-D-Ala-D-Ala)-diphospho-undecaprenol + UDP-N-acetyl-alpha-D-glucosamine <=> Undecaprenyl-diphospho-N-acetylmuramoyl-(N-acetylglucosamine)-L-alanyl-gamma-D-glutamyl-L-lysyl-D-alanyl-D-alanine + UDP (R05662, EC 2.4.1.227). Catalysed by UDP-N-acetylglucosamine--N-acetylmuramyl-(pentapeptide) pyrophosphoryl-undecaprenol N-acetylglucosamine transferase: murG (STY0148).
* UDP-N-acetylmuramoyl-L-alanyl-D-glutamate => UDP-N-acetylmuramoyl-L-alanyl-gamma-D-glutamyl-meso-2,6-diaminopimelate. ATP + UDP-N-acetylmuramoyl-L-alanyl-D-glutamate + meso-2,6-Diaminoheptanedioate <=> ADP + Orthophosphate + UDP-N-acetylmuramoyl-L-alanyl-gamma-D-glutamyl-meso-2,6-diaminopimelate (R02788, EC 6.3.2.13). Catalysed by UDP-N-acetylmuramoyl-L-alanyl-D-glutamate--2,6-diaminopimelate ligase: murE (STY0143).
* UDP-N-acetylmuramoyl-L-alanyl-gamma-D-glutamyl-meso-2,6-diaminopimelate + D-Alanyl-D-alanine => UDP-N-acetylmuramoyl-L-alanyl-D-glutamyl-6-carboxy-L-lysyl-D-alanyl-D-alanine. ATP + UDP-N-acetylmuramoyl-L-alanyl-gamma-D-glutamyl-meso-2,6-diaminopimelate + D-Alanyl-D-alanine <=> ADP + Orthophosphate + UDP-N-acetylmuramoyl-L-alanyl-D-glutamyl-6-carboxy-L-lysyl-D-alanyl-D-alanine (R04617, EC 6.3.2.10). Catalysed by UDP-N-acetylmuramoyl-tripeptide--D-alanyl-D-alanine ligase: murF.
* UDP-N-acetylmuramoyl-L-alanyl-D-glutamyl-6-carboxy-L-lysyl-D-alanyl-D-alanine + di-trans,poly-cis-Undecaprenyl phosphate => Undecaprenyl-diphospho-N-acetylmuramoyl-L-alanyl-D-glutamyl-meso-2,6-diaminopimeloyl-D-alanyl-D-alanine. UDP-N-acetylmuramoyl-L-alanyl-D-glutamyl-6-carboxy-L-lysyl-D-alanyl-D-alanine + di-trans,poly-cis-Undecaprenyl phosphate <=> UMP + Undecaprenyl-diphospho-N-acetylmuramoyl-L-alanyl-D-glutamyl-meso-2,6-diaminopimeloyl-D-alanyl-D-alanine (R05630, EC 2.7.8.13). Catalysed by phospho-N-acetylmuramoyl-pentapeptide-transferase: mraY.
* Undecaprenyl-diphospho-N-acetylmuramoyl-L-alanyl-D-glutamyl-meso-2,6-diaminopimeloyl-D-alanyl-D-alanine => Undecaprenyl-diphospho-N-acetylmuramoyl-(N-acetylglucosamine)-L-alanyl-D-glutamyl-meso-2,6-diaminopimeloyl-D-alanyl-D-alanine. Undecaprenyl-diphospho-N-acetylmuramoyl-L-alanyl-D-glutamyl-meso-2,6-diaminopimeloyl-D-alanyl-D-alanine + UDP-N-acetyl-alpha-D-glucosamine <=> Undecaprenyl-diphospho-N-acetylmuramoyl-(N-acetylglucosamine)-L-alanyl-D-glutamyl-meso-2,6-diaminopimeloyl-D-alanyl-D-alanine + UDP (R05032, EC 2.4.1.227). Catalysed by UDP-N-acetylglucosamine--N-acetylmuramyl-(pentapeptide) pyrophosphoryl-undecaprenol N-acetylglucosamine transferase: murG.
* UDP-N-acetyl-3-(1-carboxyvinyl)-D-glucosamine => UDP-N-acetylmuramate. UDP-N-acetylmuramate + NADP+ <=> UDP-N-acetyl-3-(1-carboxyvinyl)-D-glucosamine + NADPH + H+ (R03192, EC 1.3.1.98). Catalysed by UDP-N-acetylmuramate dehydrogenase: murB.
* D-Alanine <=> D-Alanyl-D-alanine. ATP + 2 D-Alanine <=> ADP + Orthophosphate + D-Alanyl-D-alanine (R01150, EC 6.3.2.4). Catalysed by D-alanine-D-alanine ligase: ddlB (STY0150), ddlA (STY0412).
* trans,trans-Farnesyl diphosphate => di-trans,poly-cis-Undecaprenyl diphosphate. trans,trans-Farnesyl diphosphate + 8 Isopentenyl diphosphate <=> di-trans,poly-cis-Undecaprenyl diphosphate + 8 Diphosphate (R06447, EC 2.5.1.31). Catalysed by undecaprenyl diphosphate synthase: STY0244.
* di-trans,poly-cis-Undecaprenyl diphosphate => di-trans,poly-cis-Undecaprenyl phosphate. di-trans,poly-cis-Undecaprenyl diphosphate + H2O <=> di-trans,poly-cis-Undecaprenyl phosphate + Orthophosphate (R05627, EC 3.6.1.27). Catalysed by undecaprenyl-diphosphatase: bacA (STY3384); undecaprenyl-diphosphatase: ybjG (STY0898).

Other genes on the map
* mtgA (STY3505): monofunctional biosynthetic peptidoglycan transglycosylase [K03814; EC 2.4.99.28]
* mrcA (STY4303): penicillin-binding protein 1A [K05366; EC 2.4.99.28, 3.4.16.4]
* mrcB (STY0215): penicillin-binding protein 1B [K05365; EC 2.4.99.28, 3.4.16.4]
* pbpC (STY2777): penicillin-binding protein 1C [K05367; EC 2.4.99.28]
* pbpA (STY0691): penicillin-binding protein 2 [K05515; EC 3.4.16.4]
* ftsI (STY0142): penicillin-binding protein 3 [K03587; EC 3.4.16.4]
* ftsI2 (STY1965): penicillin-binding protein [K03587; EC 3.4.16.4]
* dacC (STY0896): D-alanyl-D-alanine carboxypeptidase [K07258; EC 3.4.16.4]
* dacA (STY0688): D-alanine carboxypeptidase [K07258; EC 3.4.16.4]
* STY3479: penicillin-binding protein [K07259; EC 3.4.16.4, 3.4.21.-]
* STY2716: esterase [K21469; EC 3.4.16.4]

Compounds on the reference map, across all species
UDP-N-acetyl-alpha-D-glucosamine; D-Alanine; trans,trans-Farnesyl diphosphate; UDP-N-acetylmuramoyl-L-alanyl-D-glutamate; D-Alanyl-D-alanine; UDP-N-acetylmuramate; UDP-N-acetylmuramoyl-L-alanine; di-trans,poly-cis-Undecaprenyl diphosphate; UDP-N-acetyl-3-(1-carboxyvinyl)-D-glucosamine; UDPMurNAc(oyl-L-Ala-D-gamma-Glu-L-Lys-D-Ala-D-Ala); MurAc(oyl-L-Ala-D-gamma-Glu-L-Lys-D-Ala-D-Ala)-diphospho-undecaprenol; UDP-N-acetylmuramoyl-L-alanyl-gamma-D-glutamyl-meso-2,6-diaminopimelate; UDP-N-acetylmuramoyl-L-alanyl-D-glutamyl-6-carboxy-L-lysyl-D-alanyl-D-alanine; UDP-N-acetylmuramoyl-L-alanyl-gamma-D-glutamyl-L-lysine; Undecaprenyl-diphospho-N-acetylmuramoyl-(N-acetylglucosamine)-L-alanyl-gamma-D-glutamyl-L-lysyl-D-alanyl-D-alanine; Undecaprenyl-diphospho-N-acetylmuramoyl-(N-acetylglucosamine)-L-alanyl-D-isoglutaminyl-L-lysyl-D-alanyl-D-alanine; Undecaprenyl-diphospho-N-acetylmuramoyl-(N-acetylglucosamine)-L-alanyl-D-isoglutaminyl-L-lysyl-(glycyl)5-D-alanyl-D-alanine; Crosslinked peptidoglycan; Undecaprenyl-diphospho-N-acetylmuramoyl-L-alanyl-D-glutamyl-meso-2,6-diaminopimeloyl-D-alanyl-D-alanine; Undecaprenyl-diphospho-N-acetylmuramoyl-(N-acetylglucosamine)-L-alanyl-D-glutamyl-meso-2,6-diaminopimeloyl-D-alanyl-D-alanine; Undecaprenyl-diphospho-N-acetylmuramoyl-(N-acetylglucosamine)-L-alanyl-D-isoglutaminyl-L-lysyl-(glycyl)-D-alanyl-D-alanine; Undecaprenyl-diphospho-N-acetylmuramoyl-(N-acetylglucosamine)-L-alanyl-D-isoglutaminyl-L-lysyl-(glycyl)3-D-alanyl-D-alanine; Undecaprenyl-diphospho-N-acetylmuramoyl-(N-acetylglucosamine)-L-alanyl-gamma-D-glutamyl-L-lysyl-(L-alanyl-L-alanyl)-D-alanyl-D-alanine; Undecaprenyl-diphospho-N-acetylmuramoyl-(N-acetylglucosamine)-L-alanyl-gamma-D-glutamyl-L-lysyl-(L-alanyl)-D-alanyl-D-alanine; di-trans,poly-cis-Undecaprenyl phosphate; di-trans,poly-cis-Undecaprenol; UDP-N-acetyl-alpha-D-muramoyl-L-alanyl-L-glutamate

Name of this pathway: Peptidoglycan biosynthesis - Salmonella enterica subsp. enterica serovar Typhi CT18
KEGG pathway sty00550
Class: Metabolism > Glycan biosynthesis and metabolism

Peptidoglycan is a macromolecule made of long aminosugar strands cross-linked by short peptides. It forms the cell wall in bacteria surrounding the cytoplasmic membrane. The glycan strands are typically comprised of repeating N-acetylglucosamine (GlcNAc) and N-acetylmuramic acid (MurNAc) disaccharides. Each MurNAc is linked to a peptide of three to five amino acid residues. Disaccharide subunits are first assembled on the cytoplasmic side of the bacterial membrane on a polyisoprenoid anchor (lipid I and II). Polymerization of disaccharide subunits by transglycosylases and cross-linking of glycan strands by transpeptidases occur on the other side of the membrane. Bacterial cell wall biosynthesis inhibitors form a major class of antibiotics.

Related pathways
* D-Amino acid metabolism; Amino sugar and nucleotide sugar metabolism; Terpenoid backbone biosynthesis
